68892.124 (emmamglass/ProbioticsAndWomensHealth), a genome-scale metabolic model of Streptococcus infantis: subsystems with one or two reactions
The model file names no subsystems; reactions are grouped by the subsystem or pathway that their identifiers have in BiGG, VMH, KEGG or MetaCyc, so a group may be only a fragment of its pathway.
Gene identifiers with a prefix, such as snx:SPNOXC05930, appear to be sequence matches in KEGG and can belong to other species.

lactose degradation II
- H2O + 3-Ketolactose <=> beta-D-Glucose + 3-Keto-beta-D-galactose in the cytosol. 3-Ketolactose Hydrolase (EC 3.2.1.23), encoded by snx:SPNOXC05930 or sgw:D7D53_05820.

molybdenum cofactor biosynthesis
- Molybdate + 5'-O-{[({[(5aR,8R,9aR)-2-amino-4-oxo-6-sulfanyl-7-sulfido-3,5,5a,8,9a,10-hexahydro-4H-pyrano[3,2-g]pteridin-8-yl]methoxy}phosphinato)oxy]phosphinato}adenosine + H+ <=> Mo-molybdopterin + AMP + H2O in the cytosol. Adenylyl-Molybdopterin:Molybdate Molybdate Transferase (Amp-Forming) (EC 2.10.1.1), encoded by iva:Isova_2221 or aai:AARI_04680.

Streptomycin biosynthesis
- ATP + D-Glucose <=> D-glucose-6-phosphate + ADP + H+ in the cytosol. Hexokinase (EC 2.7.1.1, 2.7.1.2), encoded by myl:C3E77_01360 or lim:L103DPR2_00083 or fmo:C4N19_01680 or cbe:Cbei_4565 or sor:SOR_0689.
- Inositol 3-phosphate + H2O => Phosphate + L-Inositol in the cytosol. Myo-Inositol-1(Or 4)-Monophosphatase (EC 3.1.3.25), encoded by sor:SOR_0726.

base-degraded thiamine salvage
- NH3 + Toxopyrimidine => (4-amino-2-methylpyrimidin-5-yl)methanaminium + H2O + H+ in the cytosol. 4-amino-5-aminomethyl-2-methylpyrimidine aminohydrolase (EC 3.5.99.2), encoded by sor:SOR_1405 or sor:SOR_1409.

Butirosin and neomycin biosynthesis
- FMNH2 + NAD <=> FMN + NADH + H+ in the cytosol. FMNH2:NAD+ oxidoreductase (EC 1.5.1.-, 1.5.1.29, 1.5.1.39), encoded by lpw:LpgJCM5343_16820 or lpw:LpgJCM5343_16810 or lga:LGAS_1750.
- NADPH + FMN + H+ <=> NADP + FMNH2 in the cytosol. FMN reductase (EC 1.5.1.-, 1.5.1.29, 1.5.1.38), encoded by pnp:IJ22_29990.

Taurine and hypotaurine metabolism
- Acetate + ATP <=> Acetylphosphate + ADP in the cytosol. Acetate Kinase (Ec:2.7.2.1) (EC 2.7.2.15), encoded by achr:C2U31_11105 or sor:SOR_0178.
- Phosphate + Acetyl-CoA <=> CoA + Acetylphosphate in the cytosol. Acetyl-Coa:Phosphate Acetyltransferase (EC 2.3.1.8), encoded by sor:SOR_0946.

Biosynthesis of ansamycins
- ribose-5-phosphate + Aminofructose 6-phosphate <=> Iminoerythrose 4-phosphate + Sedoheptulose7-phosphate in the cytosol. 1-deoxy-1-imino-D-erythrose 4-phosphate synthase (EC 2.2.1.1), encoded by stv:V470_00900 or apv:Apar_0129.

Carbon fixation in photosynthetic organisms
- D-fructose-6-phosphate + Glyceraldehyde3-phosphate <=> D-Erythrose4-phosphate + D-Xylulose5-phosphate in the cytosol. Transketolase, Putative (EC 2.2.1.1), encoded by stv:V470_00900 or apv:Apar_0129.
- Glycerone-phosphate + D-Erythrose4-phosphate <=> Sedoheptulose 1,7-bisphosphate in the cytosol. Sedoheptulose 1,7-Bisphosphate D-Glyceraldehyde-3-Phosphate-Lyase (EC 4.1.2.-, 4.1.2.13), encoded by sor:SOR_1434.

Cyanoamino acid metabolism
- H2O + (R)-Prunasin <=> Mandelonitrile + ALPHA-D-GLUCOSE in the cytosol. (R)-Prunasin beta-D-glucohydrolase (EC 3.2.1.118), encoded by now:GBF35_11770 or noa:BKM31_32915.
- (R)-Prunasin + ALPHA-D-GLUCOSE <=> (R)-Amygdalin + H2O in the cytosol. amygdalin beta-glucosidase (EC 3.2.1.117), encoded by now:GBF35_11770 or noa:BKM31_32915.

Phenylpropanoid biosynthesis
- beta-D-Glucosyl-2-coumarinate + H2O <=> 2-Coumarinate + beta-D-Glucose in the cytosol. Beta-D-Glucosyl-2-Coumarinate Glucohydrolase (EC 3.2.1.21), encoded by now:GBF35_11770 or noa:BKM31_32915.
- 5-Hydroxyferuloyl-CoA + S-Adenosyl-L-methionine <=> Sinapoyl-CoA + S-Adenosyl-homocysteine + H+ in the cytosol. S-Adenosyl-L-Methionine:Caffeoyl-Coa 3-O-Methyltransferase (EC 2.1.1.104), encoded by bce:BC4378.

Biosynthesis of unsaturated fatty acids
- 3-Oxostearoyl-CoA + NADPH + H+ <=> 3-Hydroxystearoyl-CoA + NADP in the cytosol. rxn07573 (EC 1.1.1.-), encoded by stv:V470_05625 or smb:smi_1680.

Aminoacyl-tRNA biosynthesis
- Glu-tRNA(Gln) + H2O + ATP + L-Glutamine <=> Gln-tRNA(Gln) + ADP + Phosphate + L-Glutamate + H+ in the cytosol. Glu-Trna(Gln):L-Glutamine Amido-Ligase(Adp-Forming) (EC 6.3.5.7), encoded by ert:EUR_22340 or ste:STER_1592 or strn:SNAG_1530 or sgw:D7D53_00935 or era:ERE_19120.
- Asn-tRNA(Asn) + ADP + Phosphate + L-Glutamate + 2 H+ <=> Asp-tRNA(Asn) + H2O + ATP + L-Glutamine in the cytosol. Asp-tRNA(Asn):L-glutamine amido-ligase (ADP-forming) (EC 6.3.5.6), encoded by ert:EUR_22340 or ste:STER_1592 or strn:SNAG_1530 or sgw:D7D53_00935 or era:ERE_19120.

pyruvate fermentation to acetate and lactate I
- NAD + CoA + Pyruvate <=> NADH + CO2 + Acetyl-CoA in the cytosol. Pyruvate Dehydrogenase (EC 1.2.1.-, 1.2.1.M10, 1.2.4.1), encoded by sgo:SGO_1131 or scf:Spaf_1062 or strn:SNAG_0993 or sor:SOR_0990.

Carotenoid biosynthesis
- Zeaxanthin + 2 UDP-glucose <=> Zeaxanthin diglucoside + 2 UDP in the cytosol. Zeaxanthin Glucosyltransferase (EC 2.4.1.276), encoded by jda:BW727_101970.

Synthesis and degradation of ketone bodies
- Acetoacetyl-CoA + H2O + Acetyl-CoA => CoA + H+ + HMG-CoA in the cytosol. Hydroxymethylglutaryl Coa Synthase, Mitochondrial (EC 2.3.3.10, 4.1.3.5), encoded by snv:SPNINV200_15490.

Steroid hormone biosynthesis
- Estrone 3-sulfate + H2O => Estrone + Sulfate + H+ in the cytosol. Estrone 3-sulfate sulfohydrolase (EC 3.1.6.1, 3.1.6.2), encoded by vir:X953_15095.

Glycosphingolipid biosynthesis - ganglio series
- GM2 + H2O <=> N-Acetyl-beta-D-galactosamine + GM3 in the cytosol. N-Acetyl-D-galactosaminyl-(N-acetylneuraminyl)-D-galactosyl-D- glucosylceramide N-acetylhexosaminohydrolase (EC 3.2.1.52), encoded by sgw:D7D53_08765 or snx:SPNOXC00950 or koa:H3L93_07785 or sip:N597_00155 or smb:smi_1537 or fbe:FF125_09250.

Steroid degradation
- Cholesterol + NAD <=> Cholestenone + NADH + H+ in the cytosol. Cholesterol:Nad+ 3-Oxidoreductase (EC 1.1.1.145, 5.3.3.1), encoded by kbs:EPA93_33540.

Lipopolysaccharide biosynthesis
- KDO + CTP => CMP-KDO + PPi + H+ in the cytosol. CTP:3-deoxy-D-manno-octulosonate cytidylyltransferase (EC 2.7.7.38), encoded by lyj:FKV23_08795.
- UDP-2,3-bis(3-hydroxytetradecanoyl)glucosamine + Lipid X <=> Lipid A disaccharide + UDP in the cytosol. Udp-2,3-Bis(3-Hydroxytetradecanoyl)Glucosamine:2,3-Bis-(3-Hydroxytetradecanoyl)-Alpha-D-Glucosaminyl-1-Phosphate 2,3-Bis(3-Hydroxytetradecanoyl)-Glucosaminyltransferase (EC 2.4.1.182), encoded by bacc:BRDCF_p905.

Fatty Acid Degradation
- Crotonyl-CoA + H2O <=> (S)-3-Hydroxybutyryl-CoA in the cytosol. Probable Enoyl-Coa Hydratase/Isomerase (EC 4.2.1.-, 4.2.1.17, 4.2.1.55), encoded by dex:HWD60_13890.
- 1-Alcohol + NAD <=> RCHO + NADH + H+ in the cytosol. primary_alcohol:NAD+ oxidoreductase (EC 1.1.1.1, 1.1.1.71), encoded by spn:SP_1855 or std:SPPN_10495 or sgw:D7D53_08255.

beta-Alanine metabolism
- 3-Hydroxypropanoyl-CoA <=> Acrylyl-CoA + H2O in the cytosol. 3-Hydroxypropionyl-CoA hydro-lyase (EC 4.2.1.116, 4.2.1.17), encoded by dex:HWD60_13890.

unsaturated, even numbered fatty acid beta-oxidation
- 3-Hydroxybutanoyl-CoA <=> H2O + Crotonyl-CoA in the cytosol. Atech2 (EC 4.2.1.119, 4.2.1.17, 4.2.1.55), encoded by dex:HWD60_13890.

S-methyl-5'-thioadenosine degradation III
- 5-Methylthioadenosine + H2O + H+ <=> 5'-Deoxy-5'-methylthioinosine + NH3 in the cytosol. S-Methyl-5'-Thioadenosine Amidohydrolase (EC 3.5.4.31), encoded by strn:SNAG_0733.

Chlorocyclohexane and chlorobenzene degradation
- Chloroacetic acid + H2O <=> Cl- + H+ + Glycolate in the cytosol. Chloroacetic acid halidohydrolase (EC 3.8.1.2, 3.8.1.3), encoded by bcir:C2I06_20200.

Biotin metabolism
- BIOT + ATP => Biotinyl-5-AMP + PPi in the cytosol. Biotin:CoA ligase (AMP-forming) (EC 6.2.1.11, 6.3.4.10, 6.3.4.11), encoded by wct:WS74_0558 or stv:V470_01895.
- Apo-[carboxylase] + Biotinyl-5-AMP <=> Holo-[carboxylase] + AMP + 2 H+ in the cytosol. Biotinyl-5'-AMP:apo-[carboxylase] ligase (AMP-forming) (EC 6.3.4.10, 6.3.4.11, 6.3.4.15), encoded by wct:WS74_0558 or stv:V470_01895.

cyanate degradation
- H+ + H2CO3 <=> H2O + CO2 in the cytosol. Carbonic acid hydro-lyase (EC 4.2.1.1), encoded by smb:smi_0030.

Benzoate degradation
- 2-Hydroxymuconate <=> 4-Oxalocrotonate in the cytosol. 4-oxalocrotonate tautomerase (EC 5.3.2.-, 5.3.2.6), encoded by spn:SP_1017.
- 3-oxoadipate-enol-lactone + H2O <=> 3-Oxoadipate + H+ in the cytosol. 4-Carboxymethylbut-3-en-4-olide enol-lactonohydrolase (EC 3.1.1.24), encoded by fsu:Fisuc_1824.

Xylene degradation
- 2-Hydroxy-5-methyl-cis,cis-muconate <=> 2-Oxo-5-methyl-cis-muconate in the cytosol. 2-Hydroxy-5-Methyl-Cis,Cis-Muconate 2-Oxo-5-Methyl-Cis-Muconate Isomerase (EC 5.3.2.-), encoded by spn:SP_1017.

Styrene degradation
- Acrylamide + H2O => Acrylate + NH3 in the cytosol. Acrylamidase (EC 3.5.1.4), encoded by fbt:D770_25305 or lagg:B0E33_10030 or vei:Veis_0353.

superpathway of cytosolic glycolysis (plants), pyruvate dehydrogenase and TCA cycle
- NAD + CoA + 2-Oxoglutarate <=> NADH + CO2 + Succinyl-CoA in the cytosol. 2-Oxoglutarate dehydrogenase complex (EC 1.2.1.M9, 1.2.4.2, 1.8.1.4), encoded by sor:SOR_0990.

Butanoate metabolism
- H+ + (2S)-2-hydroxy-2-methyl-3-oxobutanoate => (-)-acetoin + CO2 in the cytosol. (S)-2-Hydroxy-2-Methyl-3-Oxobutanoate Carboxy-Lyase (EC 4.1.1.5), encoded by strn:SNAG_0698.
- Butanal + NAD + CoA <=> Butyryl-CoA + NADH + H+ in the cytosol. butanal dehydrogenase (EC 1.2.1.10, 1.2.1.57, 1.2.1.87), encoded by sgw:D7D53_08255.

Chloroalkane and chloroalkene degradation
- cis-3-Chloro-2-propene-1-ol + NAD <=> cis-3-Chloroallyl aldehyde + NADH + H+ in the cytosol. cis-3-Chloro-2-propene-1-ol:NAD+ oxidoreductase (EC 1.1.1.1), encoded by spn:SP_1855 or std:SPPN_10495 or sgw:D7D53_08255.

Naphthalene degradation
- (2-Naphthyl)methanol + NAD <=> 2-Naphthaldehyde + NADH + H+ in the cytosol. Alcohol:Nad+ Oxidoreductase (EC 1.1.1.1), encoded by spn:SP_1855 or std:SPPN_10495 or sgw:D7D53_08255.
- 1-Naphthalenemethanol + NAD <=> 1-Naphthaldehyde + NADH + H+ in the cytosol. 1-Hydroxymethylnaphthalene:Nad+ Oxidoreductase (EC 1.1.1.1), encoded by spn:SP_1855 or std:SPPN_10495 or sgw:D7D53_08255.

Tyrosine metabolism
- 3,4-Dihydroxymandelaldehyde + NADH + H+ <=> 3,4-Dihydroxyphenylethyleneglycol + NAD in the cytosol. 3,4-Dihydroxyphenylglycolaldehyde Reductase (EC 1.1.1.1), encoded by spn:SP_1855 or std:SPPN_10495 or sgw:D7D53_08255.

Retinol metabolism
- Retinol + NAD <=> Retinal + NADH + H+ in the cytosol. Retinol Dehydrogenase (EC 1.1.1.1, 1.1.1.105), encoded by spn:SP_1855 or std:SPPN_10495.

Arachidonic acid metabolism
- 15(S)-HPETE + 2 GSH => 15(S)-HETE + H2O + Oxidized glutathione in the cytosol. Glutathione: 15-HPETE oxidoreductase (EC 1.11.1.9), encoded by hmc:HYPMC_2939.
- 5(S)-HPETE + 2 GSH => 5-HETE + H2O + Oxidized glutathione in the cytosol. Glutathione: 5-HPETE oxidoreductase (EC 1.11.1.9), encoded by hmc:HYPMC_2939.

Caprolactam degradation
- N-Cyclohexylformamide + H+ <=> Cyclohexyl isocyanide + H2O in the cytosol. N-cyclohexylformamide hydro-lyase (EC 4.2.1.103), encoded by stra:ATM98_05325.
- 2-Oxepanone + H2O => 6-Hydroxyhexanoate + H+ in the cytosol. epsilon-Caprolactone lactonohydrolase (EC 3.1.1.-, 3.1.1.17), encoded by lmoi:VV02_08280.

superpathway of seleno-compound metabolism
- O-Acetyl-L-serine + Selenide <=> Selenocysteine + Acetate in the cytosol. O3-Acetyl-L-serine acetate-lyase (adding hydrogen sulfide) (EC 2.5.1.47), encoded by sgw:D7D53_09230.

N-Glycan biosynthesis
- Dolichyl phosphate + H+ + GDP-mannose <=> Dolichyl phosphate D-mannose + GDP in the cytosol. GDPmannose:dolichyl-phosphate O-beta-D-mannosyltransferase (EC 2.4.1.83), encoded by fnu:FN1094.

glycerol degradation V
- Glycerone + Phosphoenolpyruvate => Pyruvate + Glycerone-phosphate in the cytosol. Phosphoenolpyruvate:glycerone phosphotransferase (EC 2.7.1.121), encoded by mpro:BJP34_00205 or cai:Caci_1098.

Lipoic acid metabolism
- (R)-Lipoic acid + ATP => PPi + Lipoyl-AMP in the cytosol. ATP:lipoate adenylyltransferase (EC 2.7.7.63), encoded by scf:Spaf_1059.
- Lipoyl-AMP + Apoprotein <=> Protein N6-(lipoyl)lysine + AMP + 2 H+ in the cytosol. rxn07585 (EC 2.7.7.63), encoded by scf:Spaf_1059.

Biosynthesis of vancomycin group antibiotics
- (S)-4-Hydroxymandelate + FMN <=> 4-Hydroxybenzoylformate + FMNH2 in the cytosol. rxn04482, encoded by noe:CLI64_13360.

Histidine metabolism
- L-Histidinol + NAD <=> NADH + H+ + L-Histidinal in the cytosol. Histidinol dehydrogenase (EC 1.1.1.23), encoded by bcv:Bcav_2396.
- L-Histidinal + H2O + NAD <=> L-Histidine + NADH + 2 H+ in the cytosol. Histidinal dehydrogenase (EC 1.1.1.23), encoded by bcv:Bcav_2396.

Limonene and pinene degradation
- (4S,7R)-4-Isopropenyl-7-methyl-2-oxo-oxepanone + H2O => (3S)-6-Hydroxy-3-isopropenyl-heptanoate + H+ in the cytosol. 4-isopropenyl-7-methyloxepan-2-one lactonohydrolase (EC 3.1.1.83), encoded by lmoi:VV02_08280.

Penicillin and cephalosporin biosynthesis
- Cephalosporin C + H2O <=> Deacetylcephalosporin C + Acetate + H+ in the cytosol. Cephalosporin-C acetylhdrolase (EC 3.1.1.41), encoded by strn:SNAG_0541.

L-lysine biosynthesis I
- Pyruvate + L-Aspartate4-semialdehyde => Dihydrodipicolinate + 2 H2O + H+ in the cytosol. L-Aspartate-4-Semialdehyde Hydro-Lyase (Adding Pyruvate And Cyclizing) (EC 4.2.1.52), no gene assigned.

L-methionine biosynthesis IV (archaea)
- 2 Reduced-ferredoxins + 3 H+ + H2S + L-Aspartate4-semialdehyde <=> 2 Oxidized-ferredoxins + H2O + Homocysteine in the cytosol. rxn41427_c (EC 2.8.1.m), no gene assigned.

assimilatory sulfate reduction II
- 3 H2O + H2S + 6 Oxidized-ferredoxins <=> 6 H+ + Sulfite + 6 Reduced-ferredoxins in the cytosol. SULFITE-REDUCTASE-FERREDOXIN-RXN (EC 1.8.7.1), no gene assigned.

iron reduction and absorption
- 2 Fe2+ [extracellular] <=> 2 Fe2+ [cytosol]. RXN-9458.ce, no gene assigned.

nitrite-dependent anaerobic methane oxidation
- 2 NO <=> O2 + N2 in the cytosol. R09996, no gene assigned.

1,3-propanediol biosynthesis (engineered)
- D-Glucose [extracellular] + H+ [extracellular] <=> D-Glucose [cytosol] + H+ [cytosol]. D-glucose transport in via proton symport, no gene assigned.

hydrogen production I
- NAD + 2 H2 + 2 Oxidized-ferredoxins <=> NADH + 3 H+ + 2 Reduced-ferredoxins in the cytosol. bifurcating [FeFe] hydrogenase (EC 1.12.1.4), no gene assigned.

nitrogen fixation II (flavodoxin)
- H2O + ATP + 7 H+ + N2 + 6 Reduced-flavodoxins <=> ADP + Phosphate + 2 NH3 + 6 Oxidized-flavodoxins in the cytosol. Reduced Flavodoxin:Dinitrogen Oxidoreductase (Atp-Hydrolysing) (EC 1.19.6.1), no gene assigned.